Peroxisome - Helicobacter pylori oki128
KEGG pathway hpyd04146
Organism: Helicobacter pylori oki128 (Prokaryotes > Bacteria > Campylobacterota > Helicobacter)
The steps and any description are KEGG's general ones. This genome's genes are matched to them by orthology.
Class: Cellular Processes > Transport and catabolism

Peroxisomes are essential organelles that play a key role in redox signalling and lipid homeostasis. They contribute to many crucial metabolic processes such as fatty acid oxidation, biosynthesis of ether lipids and free radical detoxification. The biogenesis of peroxisomes starts with the early peroxins PEX3, PEX16 and PEX19 and proceeds via several steps. The import of membrane proteins into peroxisomes needs PEX19 for recognition, targeting and insertion via docking at PEX3. Matrix proteins in the cytosol are recognized by peroxisomal targeting signals (PTS) and transported to the docking complex at the peroxisomal membrane. Peroxisomes' deficiencies lead to severe and often fatal inherited peroxisomal disorders (PD). PDs are usually classified in two groups. The first group is disorders of peroxisome biogenesis which include Zellweger syndrome, and the second group is single peroxisomal enzyme deficiencies.

## Genes
HPOKI128_06090: isocitrate dehydrogenase [K00031; EC 1.1.1.42]
HPOKI128_02420: catalase [K03781; EC 1.11.1.6]
HPOKI128_04200: catalase [K03781; EC 1.11.1.6]
HPOKI128_05010: superoxide dismutase [K04564; EC 1.15.1.1]
